iJL208 with inactive CHTNDAe (jclachance/iJL208), a genome-scale metabolic model of an organism or community that the file does not name: subsystems with one or two reactions

1. ATP maintenance requirement, EC 3.6.1.15, 3.6.1.3, 3.6.1.5
   ATP + H2O → ADP + H+ + Phosphate  (cytosol)
Subsystem: Biomass and maintenance functions

1. ATP synthase (four protons for one ATP), EC 3.6.3.14
   ADP [cytosol] + 4 H+ [extracellular space] + Phosphate [cytosol] ⇌ ATP [cytosol] + H2O [cytosol] + 3 H+ [cytosol]
   Genes: atpA and atpG and Mfl115 and Mfl116 and atpF and atpE and atpB and atpH
Subsystem: Energy Metabolism

1. Cysteine desulfurase
   L-Cysteine ⇌ L-Alanine + Sulfur  (cytosol)
   Genes: Mfl248
Subsystem: Sulfur Metabolism